AGORA2 Escherichia coli 3 4870: Inositol phosphate metabolism
Organism: Escherichia coli 3 4870
11 reactions and 10 genes.

1. 1-Phosphatidyl-1D-Myo-Inositol-3, 4-Bisphosphate 4-Phosphohydrolase, EC 3.1.3.66
   H2O + 1-phosphatidyl-1D-myo-inositol 3,4-bisphosphate(5-) => 1-phosphatidyl-1D-myo-inositol 3-phosphate(3-) + phosphate  (cytosol)
   Genes: BC29_RS00550

2. Inositol-1, 4, 5-Trisphosphate 3-Kinase
   ATP + 1D-myo-inositol 1,4,5-trisphosphate(6-) => ADP + H+ + 1D-myo-inositol 1,3,4,5-tetrakisphosphate(8-)  (cytosol)
   Genes: WP_000570541.1 or BC29_RS19045

3. Inositol-1, 3, 4, 5-Trisphosphate 5-Phosphatase
   H2O + 1D-myo-inositol 1,3,4,5-tetrakisphosphate(8-) => 1D-myo-inositol 1,3,4-trisphosphate(6-) + phosphate  (cytosol)
   Genes: WP_000589487.1

4. Inositol-1, 4, 5-Trisphosphate 5-Phosphatase
   H2O + 1D-myo-inositol 1,4,5-trisphosphate(6-) => (1R,2R,3R,4R,5R,6S)-2,3,5,6-tetrahydroxy-4-(phosphonatooxy)cyclohexyl phosphate + phosphate  (cytosol)
   Genes: WP_000589487.1

5. Myo-Inositol 1-Phosphatase, EC 3.1.3.25
   H2O + 1D-myo-inositol 1-phosphate(2-) => myo-inositol + phosphate  (cytosol)
   Genes: BC29_RS08800

6. Inositol-3, 4-Bisphosphate 4-Phosphatase, EC 3.1.3.66
   H2O + 1D-myo-Inositol 3,4-bisphosphate => 1D-myo-inositol 3-phosphate(2-) + phosphate  (cytosol)
   Genes: BC29_RS00550

7. Myo-Inositol 3-Phosphatase, EC 3.1.3.25
   H2O + 1D-myo-inositol 3-phosphate(2-) => myo-inositol + phosphate  (cytosol)
   Genes: BC29_RS08800

8. Myo-Inositol 4-Phosphatase, EC 3.1.3.25
   H2O + 1D-myo-inositol 4-phosphate(2-) => myo-inositol + phosphate  (cytosol)
   Genes: BC29_RS08800

9. myo-Inositol-hexakisphosphate 6-phosphohydrolase
   H2O + myo-inositol hexakisphosphate(12-) <=> myo-inositol 1,3,4,5,6-pentakisphosphate(10-) + phosphate  (cytosol)
   Genes: WP_001132955.1 or BC29_RS23855

10. Phosphatidylinositol-3,4,5-trisphosphate 3-phosphohydrolase
   H2O + 1-phosphatidyl-1D-myo-inositol 3,4,5-trisphosphate(7-) <=> phosphatidylinositol 4,5-bisphosphate + phosphate  (cytosol)
   Genes: WP_000491488.1

11. ATP:1-phosphatidyl-1D-myo-inositol-4-phosphate 5-phosphotransferase
   ATP + 1-phosphatidyl-1D-myo-inositol 4-phosphate(3-) <=> ADP + H+ + phosphatidylinositol 4,5-bisphosphate  (cytosol)
   Genes: WP_000818618.1 or WP_000193393.1